Model Exported from COBRA Toolbox (hongzhonglu/yeast_GEM_multi_omics_analysis): Fructose and mannose metabolism
Organism: Saccharomyces cerevisiae S288C
5 reactions and 5 genes.

1. mannose-1-phosphate guanylyltransferase
   D-mannose 1-phosphate + GTP + H+ => diphosphate + GDP-alpha-D-mannose  (cytoplasm)
   Genes: PSA1

2. phosphomannomutase
   D-mannose 1-phosphate <=> D-mannose 6-phosphate  (cytoplasm)
   Genes: SEC53

3. mannose-6-phosphate isomerase
   D-mannose 6-phosphate <=> D-fructose 6-phosphate  (cytoplasm)
   Genes: PMI40
   Note: alternative MetaNetX ID MNXR124423 (PR #220)

4. 6-phosphofructo-2-kinase
   ATP + D-fructose 6-phosphate => ADP + beta-D-fructose 2,6-bisphosphate + H+  (cytoplasm)
   Genes: PFK26 or PFK27

5. fructose-1-phosphate kinase
   ATP + D-fructose 1-phosphate => ADP + D-fructose 1,6-bisphosphate + H+  (cytoplasm)

Genes: PFK26, PFK27, PSA1, PMI40, SEC53